Terpenoid backbone biosynthesis in Listeria monocytogenes serotype 1/2a str. 10-0813
Subsystem of 1196166.3 (emmamglass/PATHGENN), a genome-scale metabolic model of Listeria monocytogenes serotype 1/2a str. 10-0813. It holds 15 reactions and 20 genes.
The model file names no subsystems; reactions are grouped by the subsystem or pathway that their identifiers have in BiGG, VMH, KEGG or MetaCyc, so a group may be only a fragment of its pathway.
Gene identifiers with a prefix, such as lmt:LMRG_00767, appear to be sequence matches in KEGG and can belong to other species.

- 2-C-methyl-D-erythritol4-phosphate + NADP <=> 1-deoxy-D-xylulose5-phosphate + NADPH + H+ in the cytosol. 1-Deoxy-D-xylulose-5-phosphate isomeroreductase (EC 1.1.1.267), encoded by lmt:LMRG_00767.
- Mevalonic acid + 2 NAD + CoA <=> HMG-CoA + 2 NADH + 2 H+ in the cytosol. Hydroxymethylglutaryl-Coa Reductase (EC 1.1.1.88), encoded by lmo:lmo0825.
- 2-C-methyl-D-erythritol2-4-cyclodiphosphate + 2 H+ + 2 Reducedferredoxin <=> H2O + 1-Hydroxy-2-methyl-2-butenyl 4-diphosphate + 2 Oxidizedferredoxin in the cytosol. (E)-4-hydroxy-3-methylbut-2-en-1-yl-diphosphate:oxidized ferredoxin (EC 1.17.7.1), encoded by azz:DEW08_08080 or lmt:LMRG_00893.
- 1-Hydroxy-2-methyl-2-butenyl 4-diphosphate + NADH + H+ => DMAPP + H2O + NAD in the cytosol. (E)-4-hydroxy-3-methylbut-2-en-1-yl diphosphate reductase (EC 1.17.1.2), encoded by lmt:LMRG_00903 or sth:STH1670 or piv:NCTC13079_00754.
- Isopentenyldiphosphate <=> DMAPP in the cytosol. Isopentenylpyrophosphate Isomerase (EC 5.3.3.2), encoded by ment:CS528_02650 or lmn:LM5578_1524.
- Isopentenyldiphosphate + DMAPP => PPi + H+ + Geranyldiphosphate in the cytosol. (2E,6E)-farnesyl diphosphate synthetase (EC 2.5.1.1), encoded by lmt:LMRG_00813.
- Geranyldiphosphate + Isopentenyldiphosphate => PPi + H+ + Farnesyldiphosphate in the cytosol. (2E,6E)-farnesyl diphosphate synthase (EC 2.5.1.10), encoded by lmt:LMRG_00813.
- 4 Isopentenyldiphosphate + Farnesyldiphosphate => all-trans-Heptaprenyl diphosphate + 4 PPi + 4 H+ in the cytosol. Heppp Synthase (EC 2.5.1.30), encoded by sth:STH903 or lmt:LMRG_01079 or lmo:lmo1930 or lmo:lmo2640 or lmt:LMRG_02186.
- Isopentenyldiphosphate + Farnesyldiphosphate => PPi + H+ + Geranylgeranyl diphosphate in the cytosol. Trans,Trans-Farnesyl-Diphosphate:Isopentenyl-Diphosphate Farnesyltranstransferase (EC 2.5.1.29), encoded by lmt:LMRG_00813.
- NADPH + H+ + 1-Hydroxy-2-methyl-2-butenyl 4-diphosphate => H2O + NADP + Isopentenyldiphosphate in the cytosol. (E)-4-hydroxy-3-methylbut-2-en-1-yl diphosphate reductase (EC 1.17.1.2), encoded by lmt:LMRG_00903 or sth:STH1670 or piv:NCTC13079_00754.
- trans,trans,cis-Geranylgeranyl diphosphate + 7 Isopentenyldiphosphate => Bactoprenyl diphosphate + 7 PPi + 7 H+ in the cytosol. Di-Trans,Poly-Cis-Decaprenyl-Diphosphate:Isopentenyl-Diphosphate (EC 2.5.1.31), encoded by lmt:LMRG_00765.
- 5-phosphomevalonate + ATP + H+ <=> ADP + 5-diphosphomevalonate in the cytosol. Atp:(R)-5-Phosphomevalonate Phosphotransferase (EC 2.7.4.2), encoded by lmod:LMON_0013.
- 5-diphosphomevalonate + ATP => Isopentenyldiphosphate + ADP + Phosphate + CO2 in the cytosol. Atp:(R)-5-Diphosphomevalonate Carboxy-Lyase (Adding Atp; Isopentenyl-Diphosphate-Forming) (EC 4.1.1.33), encoded by lmo:lmo0011.
- 4--cytidine5-diphospho-2-C-methyl-D-erythritol + ATP <=> 2-phospho-4--cytidine5-diphospho-2-C-methyl-D-erythritol + ADP + H+ in the cytosol. Cdp-Me Kinase (EC 2.7.1.148), encoded by lmo:lmo0190.
- CMP + 2-C-methyl-D-erythritol2-4-cyclodiphosphate => 2-phospho-4--cytidine5-diphospho-2-C-methyl-D-erythritol in the cytosol. 2-C-methyl-D-erythritol 2,4-cyclodiphosphate synthase (EC 4.6.1.12), encoded by lmn:LM5578_0278.

Genes: sth:STH903, lmt:LMRG_01079, lmo:lmo1930, lmo:lmo2640, lmt:LMRG_02186, lmt:LMRG_00767, lmo:lmo0825, lmt:LMRG_00765, lmt:LMRG_00903, sth:STH1670, piv:NCTC13079_00754, azz:DEW08_08080, lmt:LMRG_00893, ment:CS528_02650, lmn:LM5578_1524, lmt:LMRG_00813, lmo:lmo0011, lmod:LMON_0013, lmo:lmo0190, lmn:LM5578_0278